Cardiolipin Biosynthesis CL(i-15:0/i-15:0/i-16:0/i-21:0) (PW539806)

Organism: Mus musculus
Category: Metabolic
Propagated by homology from PW451805

Reactions among these elements:
1. Dihydroxyacetone phosphate + NADH => Glycerol 3-phosphate + NAD; catalysed by Glycerol-3-phosphate dehydrogenase [NAD(+)], cytoplasmic (Gpd1)
2. Isopentadecanoyl-CoA + Glycerol 3-phosphate => Coenzyme A + LysoPA(i-15:0/0:0); catalysed by Glycerol-3-phosphate acyltransferase

Proteins:
Glycerol-3-phosphate dehydrogenase [NAD(+)], cytoplasmic (Gpd1, P13707); Glycerol-3-phosphate dehydrogenase [NAD(+)], cytoplasmic (Gpd1, Q5DTS5); 1-Acyl-sn-glycerol-3-phosphate acyltransferase epsilon (Agpat5, Q9D1E8); 1-acyl-sn-glycerol-3-phosphate acyltransferase epsilon (Agpat5, Q8CGN6); Phosphatidate cytidylyltransferase 2 (Cds2, Q99L43); Phosphatidate cytidylyltransferase 2 (Cds2, Q6NSU1); CDP-diacylglycerol--glycerol-3-phosphate 3-phosphatidyltransferase, mitochondrial (Pgs1, Q8BHF7); CDP-diacylglycerol--glycerol-3-phosphate 3-phosphatidyltransferase, mitochondrial (Pgs1, Q8R4R7); Phosphatidylglycerophosphatase and protein-tyrosine phosphatase 1 (Ptpmt1, Q66GT5); Phosphatidylglycerophosphatase and protein-tyrosine phosphatase 1 (Ptpmt1, Q9D622); Glycerol-3-phosphate acyltransferase; Cardiolipin synthase

Genes in the diagram:
Gpam, Crls1

Metabolites:
CDP-DG(i-15:0/i-15:0); CDP-DG(i-16:0/i-21:0); Coenzyme A; Cytidine monophosphate; Cytidine triphosphate; Dihydroxyacetone phosphate; Glycerol 3-phosphate; Hydrogen Ion; Isopentadecanoyl-CoA; LysoPA(i-15:0/0:0); NAD; NADH; PA(i-15:0/i-15:0); PG(16:0/16:0); Phosphate; Pyrophosphate; Water

Description:
Cardiolipin (CL) is an important component of the inner mitochondrial membrane where it constitutes about 20% of the total lipid composition. It is essential for the optimal function of numerous enzymes that are involved in mitochondrial energy metabolism (Wikipedia). Cardiolipin biosynthesis occurs mainly in the mitochondria, but there also exists an alternative synthesis route for CDP-diacylglycerol that takes place in the endoplasmic reticulum. This second route may supplement this pathway. All membrane-localized enzymes are coloured dark green in the image. First, dihydroxyacetone phosphate (or glycerone phosphate) from glycolysis is used by the cytosolic enzyme glycerol-3-phosphate dehydrogenase [NAD(+)] to synthesize sn-glycerol 3-phosphate. Second, the mitochondrial outer membrane enzyme glycerol-3-phosphate acyltransferase esterifies an acyl-group to the sn-1 position of sn-glycerol 3-phosphate to form 1-acyl-sn-glycerol 3-phosphate (lysophosphatidic acid or LPA). Third, the enzyme 1-acyl-sn-glycerol-3-phosphate acyltransferase converts LPA into phosphatidic acid (PA or 1,2-diacyl-sn-glycerol 3-phosphate) by esterifying an acyl-group to the sn-2 position of the glycerol backbone. PA is then transferred to the inner mitochondrial membrane to continue cardiolipin synthesis. Fourth, magnesium-dependent phosphatidate cytidylyltransferase catalyzes the conversion of PA into CDP-diacylglycerol. Fifth, CDP-diacylglycerol--glycerol-3-phosphate 3-phosphatidyltransferase synthesizes phosphatidylglycerophosphate (PGP). Sixth, phosphatidylglycerophosphatase and protein-tyrosine phosphatase dephosphorylates PGP to form phosphatidylglycerol (PG). Last, cardiolipin synthase catalyzes the synthesis of cardiolipin by transferring a phosphatidyl group from a second CDP-diacylglycerol to PG. It requires a divalent metal cation cofactor.